Deoxyribose and Deoxynucleoside Catabolism in Yersinia pestis CO92
Subsystem of Yersinia_pestis_CO92_SEED_model (yw595/SEED), a genome-scale metabolic model of Yersinia pestis CO92. It holds 6 reactions and 9 genes.

1. Deoxyguanosine:orthophosphate ribosyltransferase, EC 2.4.2.4
   Phosphate + H+ + Deoxyguanosine <-> Guanine + deoxyribose-1-phosphate  (cytosol)
   Genes: (peg.600) or (peg.1296)

2. Deoxyadenosine:orthophosphate ribosyltransferase, EC 2.4.2.4
   Phosphate + H+ + Deoxyadenosine <-> Adenine + deoxyribose-1-phosphate  (cytosol)
   Genes: (peg.600) or (peg.1296)

3. 2-Deoxy-D-ribose 1-phosphate 1,5-phosphomutase, EC 5.4.2.7
   deoxyribose-1-phosphate <-> deoxyribose-5-phosphate  (cytosol)
   Genes: peg.599

4. 2-Deoxy-D-ribose-5-phosphate acetaldehyde-lyase, EC 4.1.2.4
   deoxyribose-5-phosphate <-> Acetaldehyde + Glyceraldehyde3-phosphate  (cytosol)
   Genes: (peg.1434) or (peg.3593) or (peg.598)

5. Deoxyribokinase, EC 2.7.1.15
   ADP + deoxyribose-5-phosphate <-> ATP + Thyminose  (cytosol)
   Genes: (peg.1897) or (peg.190) or (peg.3592)

6. D-Ribose 1,5-phosphomutase, EC 5.4.2.7
   Ribose 1-phosphate <-> ribose-5-phosphate  (cytosol)
   Genes: peg.599

Genes: peg.600, peg.1296, peg.599, peg.1434, peg.3593, peg.598, peg.1897, peg.190, peg.3592